One subsystem of blankName (JBiaggi/GECKO), a genome-scale metabolic model of Yarrowia lipolytica CLIB122: 11 reactions and 10 genes.

1. 3-hexaprenyl-4,5-dihydroxybenzoate hydroxylase
   3-hexaprenyl-4-hydroxybenzoic acid + 0.5 oxygen + 0.834667 prot_standard -> 3-hexaprenyl-4,5-dihydroxybenzoic acid  (cytoplasm)

2. 4-hydroxybenzoate formation
   4-hydroxybenzoyl-CoA [mitochondrion] + H2O [mitochondrion] + 0.834667 prot_standard [cytoplasm] -> 4-hydroxybenzoate [mitochondrion] + H+_p+1 [mitochondrion] + CoA [mitochondrion]

3. hydroxybenzoate octaprenyltransferase
   4-hydroxybenzoate [mitochondrion] + hexaprenyl diphosphate [mitochondrion] + 11.1926 prot_Q6C2S2 [cytoplasm] -> diphosphate [mitochondrion] + 3-hexaprenyl-4-hydroxybenzoic acid [mitochondrion]
   Genes: YALI0F05610g

4. 3-hexaprenyl-4-hydroxy-5-methoxybenzoate decarboxylase
   3-hexaprenyl-4-hydroxy-5-methoxybenzoic acid [mitochondrion] + H+_p+1 [mitochondrion] + 0.834667 prot_standard [cytoplasm] -> CO2 [mitochondrion] + 2-hexaprenyl-6-methoxyphenol [mitochondrion]

5. 2-hexaprenyl-6-methoxyphenol monooxygenase
   2-hexaprenyl-6-methoxyphenol [mitochondrion] + oxygen [mitochondrion] + 0.131711 prot_F2Z6J4 [cytoplasm] + 0.0740986 prot_Q6C071 [cytoplasm] + 0.0781814 prot_Q6C074 [cytoplasm] + 0.0568236 prot_Q6C5T9 [cytoplasm] + 0.0855216 prot_Q6CBJ6 [cytoplasm] + 0.108455 prot_Q6CEG2 [cytoplasm] + 0.168155 prot_Q6CEH1 [cytoplasm] -> H2O [mitochondrion] + 2-hexaprenyl-6-methoxy-1,4-benzoquinone [mitochondrion]
   Genes: YALI0F27247g and YALI0B15664g and YALI0A09042g and YALI0F27313g and YALI0C18205g and YALI0B15884g and YALI0E15224g

6. 2-hexaprenyl-6-methoxy-1,4-benzoquinone methyltransferase
   2-hexaprenyl-6-methoxy-1,4-benzoquinone [mitochondrion] + S-adenosyl-L-methionine [mitochondrion] + 0.110016 prot_F2Z6J4 [cytoplasm] + 0.0618932 prot_Q6C071 [cytoplasm] + 0.0653035 prot_Q6C074 [cytoplasm] + 0.0474637 prot_Q6C5T9 [cytoplasm] + 0.0714346 prot_Q6CBJ6 [cytoplasm] + 0.0905907 prot_Q6CEG2 [cytoplasm] + 0.140456 prot_Q6CEH1 [cytoplasm] -> H+_p+1 [mitochondrion] + 2-hexaprenyl-6-methoxy-3-methyl-1,4-benzoquinone [mitochondrion] + S-adenosyl-L-homocysteine [mitochondrion]
   Genes: YALI0F27247g and YALI0B15664g and YALI0A09042g and YALI0F27313g and YALI0C18205g and YALI0B15884g and YALI0E15224g

7. hexaprenyldihydroxybenzoate methyltransferase
   H+_p+1 [mitochondrion] + S-adenosyl-L-methionine [mitochondrion] + 2-hexaprenyl-5-hydroxy-6-methoxy-3-methyl-1,4-benzoquinone [mitochondrion] + 0.0869226 prot_F2Z6J4 [cytoplasm] + 0.0489012 prot_Q6C071 [cytoplasm] + 0.0515956 prot_Q6C074 [cytoplasm] + 0.0375006 prot_Q6C5T9 [cytoplasm] + 0.0564398 prot_Q6CBJ6 [cytoplasm] + 0.0715748 prot_Q6CEG2 [cytoplasm] + 0.110973 prot_Q6CEH1 [cytoplasm] -> ubiquinol-6 [mitochondrion] + S-adenosyl-L-homocysteine [mitochondrion]
   Genes: YALI0F27247g and YALI0B15664g and YALI0A09042g and YALI0F27313g and YALI0C18205g and YALI0B15884g and YALI0E15224g

8. quinone oxidoreductase
   H+_p+1 [mitochondrion] + NADH [mitochondrion] + 2-hexaprenyl-6-methoxy-3-methyl-1,4-benzoquinone [mitochondrion] + oxygen [mitochondrion] + 0.104856 prot_F2Z6J4 [cytoplasm] + 0.0589903 prot_Q6C071 [cytoplasm] + 0.0622406 prot_Q6C074 [cytoplasm] + 0.0452375 prot_Q6C5T9 [cytoplasm] + 0.0680842 prot_Q6CBJ6 [cytoplasm] + 0.0863418 prot_Q6CEG2 [cytoplasm] + 0.133869 prot_Q6CEH1 [cytoplasm] -> H2O [mitochondrion] + NAD [mitochondrion] + 2-hexaprenyl-5-hydroxy-6-methoxy-3-methyl-1,4-benzoquinone [mitochondrion]
   Genes: YALI0F27247g and YALI0B15664g and YALI0A09042g and YALI0F27313g and YALI0C18205g and YALI0B15884g and YALI0E15224g

9. S-adenosyl-L-methionine:3-hexaprenyl-4,5-dihydroxylate O-methyltransferase
   S-adenosyl-L-methionine [mitochondrion] + 3-hexaprenyl-4,5-dihydroxybenzoic acid [mitochondrion] + 0.115668 prot_F2Z6J4 [cytoplasm] + 0.0650727 prot_Q6C071 [cytoplasm] + 0.0686581 prot_Q6C074 [cytoplasm] + 0.0499019 prot_Q6C5T9 [cytoplasm] + 0.0751042 prot_Q6CBJ6 [cytoplasm] + 0.0952443 prot_Q6CEG2 [cytoplasm] + 0.147672 prot_Q6CEH1 [cytoplasm] -> 3-hexaprenyl-4-hydroxy-5-methoxybenzoic acid [mitochondrion] + H+_p+1 [mitochondrion] + S-adenosyl-L-homocysteine [mitochondrion]
   Genes: YALI0F27247g and YALI0B15664g and YALI0A09042g and YALI0F27313g and YALI0C18205g and YALI0B15884g and YALI0E15224g

10. CAAX farnesyltransferase
   4-hydroxybenzoate + nonaprenyl diphosphate + 0.984741 prot_Q6C928 + 0.828857 prot_Q6CEF2 -> 2 H+_p+1 + diphosphate + nonaprenyl 4-hydroxybenzoate  (cytoplasm)
   Genes: YALI0D14762g and YALI0B16126g

11. CAAX farnesyltransferase (reversible)
   2 H+_p+1 + diphosphate + nonaprenyl 4-hydroxybenzoate + 3.64798 prot_Q6C928 + 3.0705 prot_Q6CEF2 -> 4-hydroxybenzoate + nonaprenyl diphosphate  (cytoplasm)
   Genes: YALI0D14762g and YALI0B16126g

Genes: YALI0F27247g, YALI0B15664g, YALI0A09042g, YALI0F27313g, YALI0C18205g, YALI0B15884g, YALI0E15224g, YALI0D14762g, YALI0B16126g, YALI0F05610g

Subsystem: Ubiquinone and other terpenoid-quinone biosynthesis